Metabolic pathways - Gadus morhua (Atlantic cod) (part 5 of 11)
KEGG pathway gmh01100
Organism: Gadus morhua (Atlantic cod) (Eukaryotes > Animals > Fishes > other Teleostei)
The steps and any description are KEGG's general ones. This genome's genes are matched to them by orthology.

GPI-anchor biosynthesis, core oligosaccharide (module M00065, partly present):
8. (GlcN)1 (Ino(acyl)-P)1 (Man)3 (EtN)1 (P)1 <=> (GlcN)1 (Ino(acyl)-P)1 (Man)3 (EtN)2 (P)2. Phosphatidylethanolamine + G00149 <=> 1,2-Diacyl-sn-glycerol + G13044 (R08107, EC 2.7.-.-). Catalysed by GPI ethanolamine phosphate transferase 2/3 subunit F: pigf (115531284); GPI ethanolamine phosphate transferase 3 subunit O: pigo (115532330).
9. (GlcN)1 (Ino(acyl)-P)1 (Man)3 (EtN)2 (P)2 <=> (GlcN)1 (Ino(acyl)-P)1 (Man)3 (EtN)3 (P)3. Phosphatidylethanolamine + G13044 <=> 1,2-Diacyl-sn-glycerol + G13152 (R12702, EC 2.7.-.-). Catalysed by GPI ethanolamine phosphate transferase 2/3 subunit F: pigf; ethanolamine phosphate transferase 2 subunit G: pigg (115552395).

Heme biosynthesis, plants and bacteria, glutamate => heme (module M00121, partly present):
1. L-Glutamate <=> L-Glutamyl-tRNA(Glu). tRNA(Glu) + L-Glutamate + ATP <=> L-Glutamyl-tRNA(Glu) + Diphosphate + AMP (R05578, EC 6.1.1.17). Catalysed by glutamyl-tRNA synthetase: ears2 (115540220); bifunctional glutamyl/prolyl-tRNA synthetase: eprs1 (115558868).
2. L-Glutamyl-tRNA(Glu) <=> (S)-4-Amino-5-oxopentanoate. Reaction R04109. No gene is listed for this step.
3. (S)-4-Amino-5-oxopentanoate <=> 5-Aminolevulinate. Reaction R02272. No gene is listed for this step.
4. 5-Aminolevulinate <=> Porphobilinogen. 2 5-Aminolevulinate <=> Porphobilinogen + 2 H2O (R00036, EC 4.2.1.24). Catalysed by porphobilinogen synthase: alad (115541576).
5. Porphobilinogen <=> Hydroxymethylbilane. 4 Porphobilinogen + H2O <=> Hydroxymethylbilane + 4 Ammonia (R00084, EC 2.5.1.61). Catalysed by hydroxymethylbilane synthase: hmbs (115560961).
6. Hydroxymethylbilane <=> Uroporphyrinogen III. Reaction R03165. No gene is listed for this step.
7. Uroporphyrinogen III <=> Coproporphyrinogen III. Uroporphyrinogen III <=> Coproporphyrinogen III + 4 CO2 (R03197, EC 4.1.1.37). Catalysed by uroporphyrinogen decarboxylase: urod (115548691).
8. Coproporphyrinogen III <=> Protoporphyrinogen IX. Coproporphyrinogen III + Oxygen <=> Protoporphyrinogen IX + 2 CO2 + 2 H2O (R03220, EC 1.3.3.3). Catalysed by coproporphyrinogen III oxidase: cpox (115555390).
9. Protoporphyrinogen IX <=> Protoporphyrin. Protoporphyrinogen IX + 3 Oxygen <=> Protoporphyrin + 3 Hydrogen peroxide (R03222, EC 1.3.3.4). Catalysed by protoporphyrinogen/coproporphyrinogen III oxidase: ppox (115553762).
10. Protoporphyrin <=> Heme. Protoporphyrin + Fe2+ <=> Heme + 2 H+ (R00310, EC 4.98.1.1). Catalysed by protoporphyrin/coproporphyrin ferrochelatase: fech (115531941).

NAD biosynthesis, tryptophan => quinolinate => NAD (module M00912, partly present):
1. L-Tryptophan <=> L-Formylkynurenine. L-Tryptophan + Oxygen <=> L-Formylkynurenine (R00678, EC 1.13.11.11). Catalysed by tryptophan 2,3-dioxygenase: tdo2a (115552666).
2. L-Formylkynurenine <=> L-Kynurenine. Reaction R01959. No gene is listed for this step.
3. L-Kynurenine <=> 3-Hydroxy-L-kynurenine. L-Kynurenine + Oxygen + NADPH + H+ <=> 3-Hydroxy-L-kynurenine + NADP+ + H2O (R01960, EC 1.14.13.9). Catalysed by kynurenine 3-monooxygenase: kmo (115560052).
4. 3-Hydroxy-L-kynurenine <=> 3-Hydroxyanthranilate. 3-Hydroxy-L-kynurenine + H2O <=> 3-Hydroxyanthranilate + L-Alanine (R02668, EC 3.7.1.3). Catalysed by kynureninase: kynu (115542166).
5. 3-Hydroxyanthranilate <=> 2-Amino-3-carboxymuconate semialdehyde. 3-Hydroxyanthranilate + Oxygen <=> 2-Amino-3-carboxymuconate semialdehyde (R02665, EC 1.13.11.6). Catalysed by 3-hydroxyanthranilate 3,4-dioxygenase: 115559888, haao (115559889).
6. 2-Amino-3-carboxymuconate semialdehyde <=> Quinolinate. Quinolinate + H2O <=> 2-Amino-3-carboxymuconate semialdehyde (R04293). Non-enzymatic.
7. Quinolinate <=> Nicotinate D-ribonucleotide. Nicotinate D-ribonucleotide + Diphosphate + CO2 <=> Quinolinate + 5-Phospho-alpha-D-ribose 1-diphosphate (R03348, EC 2.4.2.19). Catalysed by nicotinate-nucleotide pyrophosphorylase (carboxylating): qprt (115540440).
8. Nicotinate D-ribonucleotide <=> Deamino-NAD+. ATP + Nicotinate D-ribonucleotide <=> Diphosphate + Deamino-NAD+ (R03005, EC 2.7.7.1, 2.7.7.18). Catalysed by nicotinamide mononucleotide adenylyltransferase: nmnat1 (115542081), nmnat2 (115549382).
9. Deamino-NAD+ <=> NAD+. ATP + Deamino-NAD+ + L-Glutamine + H2O <=> AMP + Diphosphate + NAD+ + L-Glutamate (R00257, EC 6.3.5.1). Catalysed by NAD+ synthase (glutamine-hydrolysing): nadsyn1 (115558899).

De novo pyrimidine biosynthesis, glutamine (+ PRPP) => UMP (module M00051, partly present):
1. L-Glutamine <=> Carbamoyl phosphate. 2 ATP + L-Glutamine + HCO3- + H2O <=> 2 ADP + Orthophosphate + L-Glutamate + Carbamoyl phosphate (R00575, EC 6.3.5.5). Catalysed by carbamoyl-phosphate synthase / aspartate carbamoyltransferase / dihydroorotase: cad (115534374).
2. Carbamoyl phosphate <=> N-Carbamoyl-L-aspartate. Carbamoyl phosphate + L-Aspartate <=> Orthophosphate + N-Carbamoyl-L-aspartate (R01397, EC 2.1.3.2). Catalysed by carbamoyl-phosphate synthase / aspartate carbamoyltransferase / dihydroorotase: cad.
3. N-Carbamoyl-L-aspartate <=> (S)-Dihydroorotate. (S)-Dihydroorotate + H2O <=> N-Carbamoyl-L-aspartate (R01993, EC 3.5.2.3). Catalysed by carbamoyl-phosphate synthase / aspartate carbamoyltransferase / dihydroorotase: cad.
4. (S)-Dihydroorotate <=> Orotate. (S)-Dihydroorotate + Quinone <=> Orotate + Hydroquinone (R01868, EC 1.3.5.2). Catalysed by dihydroorotate dehydrogenase: dhodh (115558861).
5. Orotate + 5-Phospho-alpha-D-ribose 1-diphosphate <=> Orotidine 5'-phosphate. Orotidine 5'-phosphate + Diphosphate <=> Orotate + 5-Phospho-alpha-D-ribose 1-diphosphate (R01870, EC 2.4.2.10). Catalysed by uridine monophosphate synthetase: umps (115533381).
6. Orotidine 5'-phosphate <=> UMP. Orotidine 5'-phosphate <=> UMP + CO2 (R00965, EC 4.1.1.23). Catalysed by uridine monophosphate synthetase: umps.

Tryptophan metabolism, tryptophan => kynurenine => 2-aminomuconate (module M00038, partly present):
1. L-Tryptophan <=> L-Formylkynurenine. Reaction R00678 (tdo2a), as in step 1 of module M00912.
2. L-Formylkynurenine <=> L-Kynurenine. Reaction R01959. No gene is listed for this step.
3. L-Kynurenine <=> 3-Hydroxy-L-kynurenine. Reaction R01960 (kmo), as in step 3 of module M00912.
4. 3-Hydroxy-L-kynurenine <=> 3-Hydroxyanthranilate. Reaction R02668 (kynu), as in step 4 of module M00912.
5. 3-Hydroxyanthranilate <=> 2-Amino-3-carboxymuconate semialdehyde. Reaction R02665 (115559888, haao), as in step 5 of module M00912.
6. 2-Amino-3-carboxymuconate semialdehyde <=> 2-Aminomuconate semialdehyde. 2-Amino-3-carboxymuconate semialdehyde <=> 2-Aminomuconate semialdehyde + CO2 (R04323, EC 4.1.1.45). Catalysed by aminocarboxymuconate-semialdehyde decarboxylase: acmsd (115532928).
7. 2-Aminomuconate semialdehyde <=> 2-Aminomuconate. 2-Aminomuconate semialdehyde + NAD+ + H2O <=> 2-Aminomuconate + H+ + NADH (R03889, EC 1.2.1.32). Catalysed by aminomuconate-semialdehyde dehydrogenase: aldh8a1 (115534504).

Malonate semialdehyde pathway, propanoyl-CoA => acetyl-CoA (module M00013, partly present):
1. Propanoyl-CoA <=> Propenoyl-CoA. Electron-transferring flavoprotein + Propanoyl-CoA <=> Reduced electron-transferring flavoprotein + Propenoyl-CoA (R04432, EC 1.3.8.1). Catalysed by butyryl-CoA dehydrogenase: acads. Alternatively: Propanoyl-CoA + Oxygen <=> Propenoyl-CoA + Hydrogen peroxide (R12356, EC 1.3.3.6). Catalysed by acyl-CoA oxidase: acox3, acox1.
2. Propenoyl-CoA <=> 3-Hydroxypropionyl-CoA. 3-Hydroxypropionyl-CoA <=> Propenoyl-CoA + H2O (R03045, EC 4.2.1.17). Catalysed by enoyl-CoA hydratase: echs1; enoyl-CoA hydratase / 3-hydroxyacyl-CoA dehydrogenase / 3,2-trans-enoyl-CoA isomerase: ehhadh; enoyl-CoA hydratase / long-chain 3-hydroxyacyl-CoA dehydrogenase: hadhab.
3. 3-Hydroxypropionyl-CoA <=> 3-Hydroxypropanoate. 3-Hydroxypropanoate + CoA <=> 3-Hydroxypropionyl-CoA + H2O (R03158, EC 3.1.2.4). Catalysed by 3-hydroxyisobutyryl-CoA hydrolase: hibch (115533062).
4. 3-Hydroxypropanoate <=> 3-Oxopropanoate. Reaction R01608. No gene is listed for this step.
5. 3-Oxopropanoate <=> Acetyl-CoA. 3-Oxopropanoate + CoA + NAD+ <=> Acetyl-CoA + CO2 + NADH + H+ (R00705, EC 1.2.1.18, 1.2.1.27). Catalysed by malonate-semialdehyde dehydrogenase (acetylating) / methylmalonate-semialdehyde dehydrogenase: 115534066, aldh6a1 (115544109). Alternatively: 3-Oxopropanoate + CoA + NADP+ <=> Acetyl-CoA + CO2 + NADPH + H+ (R00706, EC 1.2.1.18). Catalysed by malonate-semialdehyde dehydrogenase (acetylating) / methylmalonate-semialdehyde dehydrogenase: 115534066, aldh6a1.

Purine degradation, xanthine => urea (module M00546, partly present):
1. Xanthine <=> Urate. Reaction R02103 (xdh), as in step 7 of module M00958. Alternatively: Reaction R02107 (xdh), as in step 7 of module M00958.
2. Urate <=> 5-Hydroxyisourate. Urate + Oxygen + H2O <=> 5-Hydroxyisourate + Hydrogen peroxide (R02106, EC 1.7.3.3). Catalysed by urate oxidase: uox (115555417).
3. 5-Hydroxyisourate <=> 5-Hydroxy-2-oxo-4-ureido-2,5-dihydro-1H-imidazole-5-carboxylate. 5-Hydroxyisourate + H2O <=> 5-Hydroxy-2-oxo-4-ureido-2,5-dihydro-1H-imidazole-5-carboxylate (R06601, EC 3.5.2.17). Catalysed by 5-hydroxyisourate hydrolase: uraha (115558272).
4. 5-Hydroxy-2-oxo-4-ureido-2,5-dihydro-1H-imidazole-5-carboxylate <=> (S)-Allantoin. 5-Hydroxy-2-oxo-4-ureido-2,5-dihydro-1H-imidazole-5-carboxylate <=> (S)-Allantoin + CO2 (R06604, EC 4.1.1.97). Catalysed by 2-oxo-4-hydroxy-4-carboxy-5-ureidoimidazoline decarboxylase: urad (115537638).
5. (S)-Allantoin <=> Allantoate. (S)-Allantoin + H2O <=> Allantoate (R02425, EC 3.5.2.5). Catalysed by allantoinase: zgc:103559 (115555123).
6. Allantoate <=> Urea. Reaction R02422. No gene is listed for this step.

N-glycan biosynthesis, complex type (module M00075, partly present):
1. (GlcNAc)3 (Man)5 (Asn)1 <=> (GlcNAc)3 (Man)3 (Asn)1. G00013 + 2 H2O <=> G00014 + 2 alpha-D-Mannose (R05984, EC 3.2.1.114). Catalysed by alpha-mannosidase II: man2a2 (115550557).
2. (GlcNAc)3 (Man)3 (Asn)1 <=> (GlcNAc)4 (Man)3 (Asn)1. UDP-N-acetyl-D-glucosamine + G00014 <=> UDP + G00015 (R05985, EC 2.4.1.143). Catalysed by alpha-1,6-mannosyl-glycoprotein beta-1,2-N-acetylglucosaminyltransferase: si:ch73-91k6.2 (115534514), mgat2 (115534625).
3. (GlcNAc)4 (Man)3 (Asn)1 <=> (GlcNAc)5 (Man)3 (Asn)1. UDP-N-acetyl-D-glucosamine + G00015 <=> UDP + G00019 (R05986, EC 2.4.1.144). Catalysed by beta-1,4-mannosyl-glycoprotein beta-1,4-N-acetylglucosaminyltransferase: mgat3b (115540323).
4. From the product of step 2: (GlcNAc)4 (Man)3 (Asn)1 <=> (GlcNAc)5 (Man)3 (Asn)1. Reaction R05987. No gene is listed for this step.
5. (GlcNAc)5 (Man)3 (Asn)1 <=> (GlcNAc)6 (Man)3 (Asn)1. UDP-N-acetyl-D-glucosamine + G00020 <=> UDP + G00021 (R05991, EC 2.4.1.155). Catalysed by alpha-1,3(6)-mannosylglycoprotein beta-1,6-N-acetyl-glucosaminyltransferase: mgat5 (115542958); mannosyl alpha-1,6-glycoprotein beta-1,6-N-acetyl-glucosaminyltransferase, isozyme B: mgat5b (115540985), 115557070.
6. (GlcNAc)6 (Man)3 (Asn)1 <=> (GlcNAc)7 (Man)3 (Asn)1. Reaction R05992. No gene is listed for this step.
7. From the product of step 2: (GlcNAc)4 (Man)3 (Asn)1 <=> Core fucose. Reaction R05988. No gene is listed for this step.
8. Core fucose <=> (Gal)2 (GlcNAc)4 (LFuc)1 (Man)3 (Asn)1. 2 UDP-D-galactose + Core fucose <=> 2 UDP + G00017 (R05989, EC 2.4.1.38). Catalysed by beta-1,4-galactosyltransferase 1: 115537512, b4galt1l (115552088); beta-1,4-galactosyltransferase 2: b4galt2 (115548359); beta-1,4-galactosyltransferase 3: b4galt3 (115550527), si:dkey-199f5.8 (115554105).
9. (Gal)2 (GlcNAc)4 (LFuc)1 (Man)3 (Asn)1 <=> DS 3. 2 CMP-N-acetylneuraminate + G00017 <=> 2 CMP + DS 3 (R05990, EC 2.4.3.1). Catalysed by beta-galactoside alpha-2,6-sialyltransferase (sialyltransferase 1): st6gal1 (115547683).

Tyrosine degradation, tyrosine => homogentisate (module M00044, partly present):
1. L-Tyrosine <=> 3-(4-Hydroxyphenyl)pyruvate. L-Tyrosine + 2-Oxoglutarate <=> 3-(4-Hydroxyphenyl)pyruvate + L-Glutamate (R00734, EC 2.6.1.1, 2.6.1.5). Catalysed by tyrosine aminotransferase: tat; aspartate aminotransferase, cytoplasmic: 115540604, got1l1 (115545654), got1 (115560085); aspartate aminotransferase, mitochondrial: got2b (115558303). Alternatively: L-Tyrosine + H2O + Oxygen <=> 3-(4-Hydroxyphenyl)pyruvate + Ammonia + Hydrogen peroxide (R00729, EC 1.4.3.2). Catalysed by L-amino-acid oxidase: 115529245, 115529407, 115529412, 115529430, il4i1 (115561419).
2. 3-(4-Hydroxyphenyl)pyruvate <=> Homogentisate. Reaction R02521. No gene is listed for this step.
3. Homogentisate <=> 4-Maleylacetoacetate. Homogentisate + Oxygen <=> 4-Maleylacetoacetate (R02519, EC 1.13.11.5). Catalysed by homogentisate 1,2-dioxygenase: hgd (115537308).
4. 4-Maleylacetoacetate <=> 4-Fumarylacetoacetate (R03181, EC 5.2.1.2). Catalysed by maleylacetoacetate isomerase: gstz1 (115544113).
5. 4-Fumarylacetoacetate <=> Acetoacetate + Fumarate. Acetoacetate + Fumarate <=> 4-Fumarylacetoacetate + H2O (R01364, EC 3.7.1.2). Catalysed by fumarylacetoacetase: fah (115558376).

NAD biosynthesis, aspartate => quinolinate => NAD (module M00115, partly present):
1. L-Aspartate <=> Iminoaspartate. L-Aspartate + NAD+ <=> Iminoaspartate + NADH + H+ (R07410, EC 1.4.1.21). Catalysed by aspartate dehydrogenase: aspdh (115561665). Alternatively: L-Aspartate + NADP+ <=> Iminoaspartate + NADPH + H+ (R07407, EC 1.4.1.21). Catalysed by aspartate dehydrogenase: aspdh.
2. Iminoaspartate <=> Quinolinate. Reaction R04292. No gene is listed for this step.
3. Quinolinate <=> Nicotinate D-ribonucleotide. Reaction R03348 (qprt), as in step 7 of module M00912.
4. Nicotinate D-ribonucleotide <=> Deamino-NAD+. Reaction R03005 (nmnat1, nmnat2), as in step 8 of module M00912.
5. Deamino-NAD+ <=> NAD+. Reaction R00257 (nadsyn1), as in step 9 of module M00912.

Heme biosynthesis, bacteria, glutamyl-tRNA => coproporphyrin III => heme (module M00926, partly present):
1. L-Glutamyl-tRNA(Glu) <=> (S)-4-Amino-5-oxopentanoate. Reaction R04109. No gene is listed for this step.
2. (S)-4-Amino-5-oxopentanoate <=> 5-Aminolevulinate. Reaction R02272. No gene is listed for this step.
3. 5-Aminolevulinate <=> Porphobilinogen. Reaction R00036 (alad), as in step 4 of module M00121.
4. Porphobilinogen <=> Hydroxymethylbilane. Reaction R00084 (hmbs), as in step 5 of module M00121.
5. Hydroxymethylbilane <=> Uroporphyrinogen III. Reaction R03165. No gene is listed for this step.
6. Uroporphyrinogen III <=> Coproporphyrinogen III. Reaction R03197 (urod), as in step 7 of module M00121.
7. Coproporphyrinogen III <=> Coproporphyrin III. Coproporphyrinogen III + 3 Oxygen <=> Coproporphyrin III + 3 Hydrogen peroxide (R04178, EC 1.3.3.15). Catalysed by protoporphyrinogen/coproporphyrinogen III oxidase: ppox.
8. Coproporphyrin III <=> Fe-coproporphyrin III. Fe-coproporphyrin III + 2 H+ <=> Coproporphyrin III + Fe2+ (R11329, EC 4.99.1.9). Catalysed by protoporphyrin/coproporphyrin ferrochelatase: fech.
9. Fe-coproporphyrin III <=> Heme. Reaction R11522. No gene is listed for this step.

Guanine ribonucleotide biosynthesis, IMP => GDP,GTP (module M00050, partly present):
1. IMP <=> Xanthosine 5'-phosphate. Reaction R01130. No gene is listed for this step.
2. Xanthosine 5'-phosphate <=> GMP. ATP + Xanthosine 5'-phosphate + Ammonia <=> AMP + Diphosphate + GMP (R01230, EC 6.3.5.2). Catalysed by GMP synthase (glutamine-hydrolysing): gmps (115561279). Alternatively: ATP + Xanthosine 5'-phosphate + L-Glutamine + H2O <=> AMP + Diphosphate + GMP + L-Glutamate (R01231, EC 6.3.5.2). Catalysed by GMP synthase (glutamine-hydrolysing): gmps.
3. GMP <=> GDP. ATP + GMP <=> ADP + GDP (R00332, EC 2.7.4.8). Catalysed by guanylate kinase: guk1b (115556285).
4. GDP <=> GTP. ATP + GDP <=> ADP + GTP (R00330, EC 2.7.4.6). Catalysed by nucleoside-diphosphate kinase: nme2a, nme3, nme6, 115534945, nme7, nme4; adenylate/nucleoside-diphosphate kinase: ak9.

Deoxyribonucleotide biosynthesis, ADP/GDP/CDP/UDP => dATP/dGTP/dCTP/dUTP (module M00053, partly present):
1. ADP <=> dADP. Reaction R02017. No gene is listed for this step.
2. dADP <=> dATP. ATP + dADP <=> ADP + dATP (R01137, EC 2.7.4.6). Catalysed by nucleoside-diphosphate kinase: nme2a, nme3, nme6, 115534945, nme7, nme4; adenylate/nucleoside-diphosphate kinase: ak9.
3. New starting compound: GDP <=> dGDP. Reaction R02019. No gene is listed for this step.
4. dGDP <=> dGTP. ATP + dGDP <=> ADP + dGTP (R01857, EC 2.7.4.6). Catalysed by nucleoside-diphosphate kinase: nme2a, nme3, nme6, 115534945, nme7, nme4; adenylate/nucleoside-diphosphate kinase: ak9.
5. New starting compound: CDP <=> dCDP. Reaction R02024. No gene is listed for this step.
6. dCDP <=> dCTP. ATP + dCDP <=> ADP + dCTP (R02326, EC 2.7.4.6). Catalysed by nucleoside-diphosphate kinase: nme2a, nme3, nme6, 115534945, nme7, nme4; adenylate/nucleoside-diphosphate kinase: ak9.
7. New starting compound: UDP <=> dUDP. Reaction R02018. No gene is listed for this step.
8. dUDP <=> dUTP. Reaction R02331 (nme2a, nme3, nme6, 115534945, nme7, nme4, ak9), as in step 2 of module M00938.

O-glycan biosynthesis, mucin type core (module M00056, partly present):
1. [Protein]-L-serine + UDP-N-acetyl-D-galactosamine <=> Tn antigen. UDP-N-acetyl-D-galactosamine + [Protein]-L-serine <=> UDP + Tn antigen (R05907, EC 2.4.1.41). Catalysed by polypeptide N-acetylgalactosaminyltransferase: galnt3 (115533083), galnt5 (115533348), galnt13 (115533421), galnt14 (115534189), galnt15 (115535221), galnt4 (115535607), galnt12 (115535608), galnt11 (115537373), galnt7 (115540057), galnt16 (115544064), galnt9 (115545994), galnt10 (115547046), galnt6 (115549497), 115550817, 115550898, 115551136, 115551263, 115551264, 115551410, galnt1 (115553324), galnt2 (115558172), galnt18b (115558237), galnt17 (115560802).
2. Tn antigen <=> Thomsen-Friedenreich antigen. UDP-D-galactose + Tn antigen <=> UDP + Thomsen-Friedenreich antigen (R05908, EC 2.4.1.122). Catalysed by glycoprotein-N-acetylgalactosamine 3-beta-galactosyltransferase: c1galt1a (115536246), c1galt1la (115552102); C1GALT1-specific chaperone 1: c1galt1c1 (115552324).
3. Thomsen-Friedenreich antigen <=> (Gal)1 (GalNAc)1 (GlcNAc)1 (Ser/Thr)1. UDP-N-acetyl-D-glucosamine + Thomsen-Friedenreich antigen <=> UDP + G00025 (R05912, EC 2.4.1.102). Catalysed by beta-1,3-galactosyl-O-glycosyl-glycoprotein beta-1,6-N-acetylglucosaminyltransferase: 115536263, gcnt1 (115545295); beta-1,6-N-acetylglucosaminyltransferase 4: gcnt4a (115545627).
4. From the product of step 1: Tn antigen <=> (GalNAc)1 (GlcNAc)1 (Ser/Thr)1. Reaction R05909. No gene is listed for this step.
5. (GalNAc)1 (GlcNAc)1 (Ser/Thr)1 <=> (GalNAc)1 (GlcNAc)2 (Ser/Thr)1. Reaction R05915. No gene is listed for this step.
6. From the product of step 1: Tn antigen <=> (GalNAc)1 (GlcNAc)1 (Ser/Thr)1. UDP-N-acetyl-D-glucosamine + Tn antigen <=> UDP + G00031 (R05910, EC 2.4.1.102). Catalysed by beta-1,3-galactosyl-O-glycosyl-glycoprotein beta-1,6-N-acetylglucosaminyltransferase: 115536263, gcnt1.

Lipoic acid biosynthesis, plants and bacteria, octanoyl-ACP => dihydrolipoyl-E2/H (module M00881, partly present):
1. Octanoyl-[acp] <=> [Lipoyl-carrier protein E2]-N6-octanoyl-L-lysine. Octanoyl-[acp] + Lipoyl-carrier protein E2 <=> [Lipoyl-carrier protein E2]-N6-octanoyl-L-lysine + Acyl-carrier protein (R12427, EC 2.3.1.181). Catalysed by lipoyltransferase 1: lipt1.
2. [Lipoyl-carrier protein E2]-N6-octanoyl-L-lysine <=> Enzyme N6-(dihydrolipoyl)lysine. [Lipoyl-carrier protein E2]-N6-octanoyl-L-lysine + [Fe-S] cluster scaffold protein carrying a [4Fe-4S]2+ cluster + 2 S-Adenosyl-L-methionine + 2 Reduced [2Fe-2S] ferredoxin + 8 H+ <=> Enzyme N6-(dihydrolipoyl)lysine + [Fe-S] cluster scaffold protein + 2 Hydrogen sulfide + 4 Fe2+ + 2 L-Methionine + 2 5'-Deoxyadenosine + 2 Oxidized [2Fe-2S] ferredoxin (R12423, EC 2.8.1.8). Catalysed by lipoyl synthase: lias.
3. From the substrate of step 1: Octanoyl-[acp] <=> [Glycine cleavage system H]-N6-octanoyl-L-lysine. Reaction R12428 (lipt2), as in step 1 of module M00883.
4. [Glycine cleavage system H]-N6-octanoyl-L-lysine <=> Dihydrolipoylprotein. Reaction R12424 (lias), as in step 2 of module M00883.

Betaine degradation, bacteria, betaine => pyruvate (module M00975, partly present):
1. Betaine <=> N,N-Dimethylglycine. Reaction R13016. No gene is listed for this step.
2. N,N-Dimethylglycine <=> Sarcosine. Reaction R01565 (dmgdh), as in step 2 of module M00974.
3. Sarcosine <=> Glycine. Sarcosine + H2O + Oxygen <=> Glycine + Formaldehyde + Hydrogen peroxide (R00610, EC 1.5.3.1). Catalysed by sarcosine oxidase / L-pipecolate oxidase: pipox (115560849).
4. Glycine <=> L-Serine. Reaction R00945 (115547304, shmt2), as in step 1 of module M00141.
5. L-Serine <=> Pyruvate. L-Serine <=> Pyruvate + Ammonia (R00220, EC 4.3.1.19). Catalysed by threonine dehydratase: 115560485.

C19-Steroid hormone biosynthesis (androgen backdoor pathway), pregnenolone => androsterone => dihydrotestosterone (module M00977, partly present):
1. Pregnenolone <=> 17alpha-Hydroxypregnenolone. Reaction R03783. No gene is listed for this step.
2. 17alpha-Hydroxypregnenolone <=> 17alpha-Hydroxyprogesterone. 17alpha-Hydroxypregnenolone + NAD+ <=> 17alpha-Hydroxyprogesterone + NADH + H+ (R03327, EC 1.1.1.145, 5.3.3.1). Catalysed by 3beta-hydroxy-Delta5-steroid dehydrogenase / steroid Delta-isomerase: hsd3b1.
3. 17alpha-Hydroxyprogesterone <=> 5alpha-Pregnan-17alpha-ol-3,20-dione. 5alpha-Pregnan-17alpha-ol-3,20-dione + NADP+ <=> 17alpha-Hydroxyprogesterone + NADPH + H+ (R13215, EC 1.3.1.22). Catalysed by 3-oxo-5-alpha-steroid 4-dehydrogenase 1: srd5a1.
4. 5alpha-Pregnan-17alpha-ol-3,20-dione <=> 5alpha-Pregnane-3alpha,17alpha-diol-20-one. Reaction R13216 or R13217. No gene is listed for this step.
5. 5alpha-Pregnane-3alpha,17alpha-diol-20-one <=> Androsterone. Reaction R13218. No gene is listed for this step.
6. Androsterone <=> Androstan-3alpha,17beta-diol. Androsterone + NADPH + H+ <=> Androstan-3alpha,17beta-diol + NADP+ (R13219, EC 1.1.1.64). Catalysed by testosterone 17beta-dehydrogenase (NADP+): hsd17b3.
7. Androstan-3alpha,17beta-diol <=> Dihydrotestosterone. Androstan-3alpha,17beta-diol + NAD+ <=> Dihydrotestosterone + NADH + H+ (R04330, EC 1.1.1.-). Catalysed by 11-cis-retinol dehydrogenase / 3alpha-hydroxysteroid dehydrogenase: rdh5 (115556773).

Methionine degradation (module M00035, partly present):
1. L-Methionine <=> S-Adenosyl-L-methionine. Reaction R00177. No gene is listed for this step.
2. S-Adenosyl-L-methionine <=> S-Adenosyl-L-homocysteine. S-Adenosyl-L-methionine + DNA cytosine <=> S-Adenosyl-L-homocysteine + 5-Methylcytosine in DNA (R04858, EC 2.1.1.37). Catalysed by DNA (cytosine-5)-methyltransferase 1: dnmt1 (115558743); DNA (cytosine-5)-methyltransferase 3: dnmt3aa (115534709), dnmt3ab (115543523).
3. S-Adenosyl-L-homocysteine <=> L-Homocysteine. S-Adenosyl-L-homocysteine + H2O <=> Adenosine + L-Homocysteine (R00192, EC 3.13.2.1). Catalysed by adenosylhomocysteinase: ahcyl2b (115532006), ahcyl1 (115552442), ahcy (115557108), 115557210.
4. L-Serine + L-Homocysteine <=> L-Cystathionine. Reaction R01290 (115542984), as in step 1 of module M00338.

Inositol phosphate metabolism, PI=> PIP2 => Ins(1,4,5)P3 => Ins(1,3,4,5)P4 (module M00130, partly present):
1. 1-Phosphatidyl-D-myo-inositol <=> 1-Phosphatidyl-1D-myo-inositol 4-phosphate. ATP + 1-Phosphatidyl-D-myo-inositol <=> ADP + 1-Phosphatidyl-1D-myo-inositol 4-phosphate (R03361, EC 2.7.1.67). Catalysed by phosphatidylinositol 4-kinase A: pi4kaa (115531886), pi4kab (115545109); phosphatidylinositol 4-kinase type 2: pi4k2b (115539792), pi4k2a (115540616), 115559687.
2. 1-Phosphatidyl-1D-myo-inositol 4-phosphate <=> 1-Phosphatidyl-D-myo-inositol 4,5-bisphosphate. ATP + 1-Phosphatidyl-1D-myo-inositol 4-phosphate <=> ADP + 1-Phosphatidyl-D-myo-inositol 4,5-bisphosphate (R03469, EC 2.7.1.68). Catalysed by 1-phosphatidylinositol-4-phosphate 5-kinase: 115536219, pip5k1ba (115542484), pip5k1bb (115546025), 115548671, pip5k1ab (115554652), pip5k1ca (115555201); phosphatidylinositol-4-phosphate 5-kinase-like protein 1: pip5kl1 (115542606), 115553469.
3. 1-Phosphatidyl-D-myo-inositol 4,5-bisphosphate <=> D-myo-Inositol 1,4,5-trisphosphate. 1-Phosphatidyl-D-myo-inositol 4,5-bisphosphate + H2O <=> D-myo-Inositol 1,4,5-trisphosphate + 1,2-Diacyl-sn-glycerol (R03435, EC 3.1.4.11). Catalysed by phosphatidylinositol phospholipase C, gamma-1: plcg1 (115545719), 115556352; phosphatidylinositol phospholipase C, delta: 115531145, plcd4 (115533130), plcd3a (115535124), plcd1a (115537216), 115547957, 115548723; phosphatidylinositol phospholipase C, beta: plcb3 (115530019), plcb4b (115534513), plcb1l (115534861), plcb2 (115544368), plcb1 (115560027); phosphatidylinositol phospholipase C, gamma-2: plcg2 (115550847); phosphatidylinositol phospholipase C, epsilon: plce1 (115530991); phosphatidylinositol phospholipase C, zeta: 115550946; phosphatidylinositol phospholipase C, eta: plch2a (115546674), plch2b (115557822), plch1 (115561776).
4. D-myo-Inositol 1,4,5-trisphosphate <=> 1D-myo-Inositol 1,3,4,5-tetrakisphosphate. Reaction R03433. No gene is listed for this step.

Inositol phosphate metabolism, Ins(1,3,4,5)P4 => Ins(1,3,4)P3 => myo-inositol (module M00131, partly present):
1. 1D-myo-Inositol 1,3,4,5-tetrakisphosphate <=> 1D-myo-Inositol 1,3,4-trisphosphate. 1D-myo-Inositol 1,3,4,5-tetrakisphosphate + H2O <=> 1D-myo-Inositol 1,3,4-trisphosphate + Orthophosphate (R03430, EC 3.1.3.56). Catalysed by inositol polyphosphate 5-phosphatase INPP5A: inpp5l (115545392), inpp5a (115559785).
2. 1D-myo-Inositol 1,3,4-trisphosphate <=> D-myo-Inositol 3,4-bisphosphate. 1D-myo-Inositol 1,3,4-trisphosphate + H2O <=> D-myo-Inositol 3,4-bisphosphate + Orthophosphate (R03427, EC 3.1.3.57). Catalysed by inositol polyphosphate 1-phosphatase: inpp1 (115556790).
3. D-myo-Inositol 3,4-bisphosphate <=> 1D-myo-Inositol 3-phosphate. D-myo-Inositol 3,4-bisphosphate + H2O <=> 1D-myo-Inositol 3-phosphate + Orthophosphate (R04372, EC 3.1.3.66). Catalysed by inositol polyphosphate-4-phosphatase: inpp4aa (115533024), inpp4b (115540913), inpp4ab (115546485).
4. 1D-myo-Inositol 3-phosphate <=> myo-Inositol. Reaction R01187. No gene is listed for this step.

Triacylglycerol biosynthesis (module M00089, partly present):
1. sn-Glycerol 3-phosphate <=> 1-Acyl-sn-glycerol 3-phosphate. sn-Glycerol 3-phosphate + Acyl-CoA <=> 1-Acyl-sn-glycerol 3-phosphate + CoA (R00851, EC 2.3.1.15). Catalysed by glycerol-3-phosphate O-acyltransferase 1/2: gpam (115531008), gpat2 (115545279).
2. 1-Acyl-sn-glycerol 3-phosphate <=> Phosphatidate. Phosphatidate + CoA <=> 1-Acyl-sn-glycerol 3-phosphate + Acyl-CoA (R02241, EC 2.3.1.51). Catalysed by lysophosphatidate acyltransferase: agpat2 (115542014); lysocardiolipin and lysophospholipid acyltransferase: lclat1 (115543706); lysophospholipid acyltransferase 1/2: mboat2b (115534180), mboat2a (115544453), mboat1 (115553397); lysophosphatidiate acyltransferase: agpat5 (115559878).
3. Phosphatidate <=> 1,2-Diacyl-sn-glycerol. Phosphatidate + H2O <=> 1,2-Diacyl-sn-glycerol + Orthophosphate (R02239, EC 3.1.3.4). Catalysed by phospholipid phosphatase: plpp1a (115542595), 115544138, plpp3 (115555204), plpp2b (115555845); phosphatidate phosphatase LPIN: lpin2 (115537107), 115557131, 115558484.
4. 1,2-Diacyl-sn-glycerol <=> Triacylglycerol. Reaction R02251. No gene is listed for this step.

C21-Steroid hormone biosynthesis, progesterone => corticosterone/aldosterone (module M00108, partly present):
1. Progesterone <=> 11-Deoxycorticosterone. Progesterone + [Reduced NADPH---hemoprotein reductase] + Oxygen <=> 11-Deoxycorticosterone + [Oxidized NADPH---hemoprotein reductase] + H2O (R02213, EC 1.14.14.16). Catalysed by steroid 21-monooxygenase: cyp21a2.
2. 11-Deoxycorticosterone <=> Corticosterone. 11-Deoxycorticosterone + 2 Reduced ferredoxin + Oxygen + 2 H+ <=> Corticosterone + 2 Oxidized ferredoxin + H2O (R03851, EC 1.14.15.4). Catalysed by steroid 11beta-monooxygenase: 115553949.
3. Corticosterone <=> 18-Hydroxycorticosterone. Reaction R03262. No gene is listed for this step.
4. 18-Hydroxycorticosterone <=> Aldosterone. Reaction R03263. No gene is listed for this step.

GABA biosynthesis, eukaryotes, putrescine => GABA (module M00135, partly present):
1. Putrescine <=> N-Acetylputrescine. Reaction R01156. No gene is listed for this step.
2. N-Acetylputrescine <=> N4-Acetylaminobutanal. N-Acetylputrescine + H2O + Oxygen <=> N4-Acetylaminobutanal + Ammonia + Hydrogen peroxide (R04025, EC 1.4.3.4). Catalysed by monoamine oxidase: maoa (115533251).
3. N4-Acetylaminobutanal <=> 4-Acetamidobutanoate. N4-Acetylaminobutanal + NAD+ + H2O <=> 4-Acetamidobutanoate + NADH + H+ (R05050, EC 1.2.1.3). Catalysed by aldehyde dehydrogenase family 9 member A1: aldh9a1b (115549678), aldh9a1a.1 (115555758); aldehyde dehydrogenase family 7 member A1: aldh7a1.
4. 4-Acetamidobutanoate <=> 4-Aminobutanoate. Reaction R01987. No gene is listed for this step.

Conjugated bile acid biosynthesis, cholate => taurocholate/glycocholate (module M00106, partly present):
1. Cholic acid <=> Choloyl-CoA. Reaction R02794. No gene is listed for this step.
2. Choloyl-CoA <=> Taurocholate. Choloyl-CoA + Taurine <=> CoA + Taurocholate (R03720, EC 2.3.1.65). Catalysed by bile acid-CoA:amino acid N-acyltransferase: 115557495.
3. From the product of step 1: Choloyl-CoA <=> Glycocholate. Choloyl-CoA + Glycine <=> CoA + Glycocholate (R03718, EC 2.3.1.65). Catalysed by bile acid-CoA:amino acid N-acyltransferase: 115557495.

Sulfoglycolipids biosynthesis, ceramide/1-alkyl-2-acylglycerol => sulfatide/seminolipid (module M00067, partly present):
1. N-Acylsphingosine <=> Galactosylceramide. UDP-alpha-D-galactose + N-Acylsphingosine <=> UDP + Galactosylceramide (R01500, EC 2.4.1.47). Catalysed by ceramide galactosyltransferase: ugt8 (115540580).
2. Galactosylceramide <=> Sulfatide. Reaction R04017. No gene is listed for this step.
3. New starting compound: 1-Alkyl-2-acylglycerol <=> Galactosyl-1-alkyl-2-acylglycerol. 1-Alkyl-2-acylglycerol + UDP-alpha-D-galactose <=> Galactosyl-1-alkyl-2-acylglycerol + UDP (R10804, EC 2.4.1.47). Catalysed by ceramide galactosyltransferase: ugt8.
4. Galactosyl-1-alkyl-2-acylglycerol <=> Seminolipid. Reaction R10805. No gene is listed for this step.

UDP-GlcA biosynthesis, myo-inositol => GlcA => UDP-GlcA (module M00994, partly present):
1. myo-Inositol <=> D-Glucuronate. myo-Inositol + Oxygen <=> D-Glucuronate + H2O (R01184, EC 1.13.99.1). Catalysed by inositol oxygenase: miox (115551535).
2. D-Glucuronate <=> D-Glucuronate 1-phosphate. ATP + D-Glucuronate <=> ADP + D-Glucuronate 1-phosphate (R01476, EC 2.7.1.43). Catalysed by glucuronokinase: gkup (115560960).
3. D-Glucuronate 1-phosphate <=> UDP-glucuronate. Reaction R01381. No gene is listed for this step.

Further reactions:
* Obtusifoliol <=> 4alpha-Methyl-5alpha-ergosta-8,14,24(28)-trien-3beta-ol. Obtusifoliol + 3 [Reduced NADPH---hemoprotein reductase] + 3 Oxygen <=> 4alpha-Methyl-5alpha-ergosta-8,14,24(28)-trien-3beta-ol + Formate + 3 [Oxidized NADPH---hemoprotein reductase] + 4 H2O (R05731, EC 1.14.14.154). Catalysed by sterol 14alpha-demethylase: cyp51a1.
* 4alpha-Methyl-5alpha-ergosta-8,14,24(28)-trien-3beta-ol <=> 4alpha-Methylfecosterol. 4alpha-Methyl-5alpha-ergosta-8,14,24(28)-trien-3beta-ol + NADPH + H+ <=> 4alpha-Methylfecosterol + NADP+ (R07483, EC 1.3.1.70). Catalysed by Delta14-sterol reductase: tm7sf2.
* 4alpha-Methylfecosterol <=> 24-Methylenelophenol (R07484, EC 5.3.3.5). Catalysed by cholestenol Delta-isomerase: ebp.
* Delta7-Avenasterol <=> 5-Dehydroavenasterol. Delta7-Avenasterol + 2 Ferrocytochrome b5 + Oxygen + 2 H+ <=> 5-Dehydroavenasterol + 2 Ferricytochrome b5 + 2 H2O (R07486, EC 1.14.19.20). Catalysed by Delta7-sterol 5-desaturase: sc5d, 115551301.
* 5-Dehydroavenasterol <=> Isofucosterol (R07487, EC 1.3.1.21). Catalysed by 7-dehydrocholesterol reductase: dhcr7.
* Isofucosterol <=> beta-Sitosterol. Isofucosterol + NADPH + H+ <=> beta-Sitosterol + NADP+ (R07488, EC 1.3.1.-). Catalysed by Delta24-sterol reductase: dhcr24.
* Episterol <=> 5-Dehydroepisterol. Episterol + 2 Ferrocytochrome b5 + Oxygen + 2 H+ <=> 5-Dehydroepisterol + 2 Ferricytochrome b5 + 2 H2O (R07491, EC 1.14.19.20). Catalysed by Delta7-sterol 5-desaturase: sc5d, 115551301.
* 5-Dehydroepisterol <=> 24-Methylenecholesterol (R07492, EC 1.3.1.21). Catalysed by 7-dehydrocholesterol reductase: dhcr7.
